One subsystem of Andres (Talon-Jost/SynCom), a genome-scale metabolic model of an organism or community that the file does not name: 80 reactions and 49 genes (part 2 of 2).

33. N4-Acetylaminobutanal:NAD+ oxidoreductase, EC 1.2.1.3, 1.1.1.70
   H2O + NAD + N4-Acetylaminobutanal <=> 2 H+ + NADH + 4-Acetamidobutanoate  (cytosol)
   Genes: gnl_DSMZ_unitig_0_quiver_consensus_1266793_1265372 or gnl_DSMZ_unitig_0_quiver_consensus_1271596_1270181 or gnl_DSMZ_unitig_0_quiver_consensus_2336076_2337554 or gnl_DSMZ_unitig_0_quiver_consensus_240730_242166 or gnl_DSMZ_unitig_0_quiver_consensus_2675802_2677316 or gnl_DSMZ_unitig_0_quiver_consensus_3129301_3130752 or gnl_DSMZ_unitig_0_quiver_consensus_3474543_3475964 or gnl_DSMZ_unitig_0_quiver_consensus_3929091_3930542 or gnl_DSMZ_unitig_0_quiver_consensus_398718_397255 or gnl_DSMZ_unitig_0_quiver_consensus_4062040_4060589 or gnl_DSMZ_unitig_0_quiver_consensus_4098407_4096932 or gnl_DSMZ_unitig_0_quiver_consensus_4192410_4190968 or gnl_DSMZ_unitig_0_quiver_consensus_4339104_4340543 or gnl_DSMZ_unitig_0_quiver_consensus_5575875_5574460 or gnl_DSMZ_unitig_0_quiver_consensus_6231957_6233459 or gnl_DSMZ_unitig_0_quiver_consensus_6529508_6530965 or gnl_DSMZ_unitig_0_quiver_consensus_6630116_6631471 or gnl_DSMZ_unitig_0_quiver_consensus_6859512_6858040

34. Chloroacetaldehyde:NAD+ oxidoreductase, EC 1.2.1.3, 1.1.1.70
   H2O + NAD + 2-Chloroethanal <=> 2 H+ + NADH + Chloroacetic acid  (cytosol)
   Genes: gnl_DSMZ_unitig_0_quiver_consensus_1266793_1265372 or gnl_DSMZ_unitig_0_quiver_consensus_1271596_1270181 or gnl_DSMZ_unitig_0_quiver_consensus_2336076_2337554 or gnl_DSMZ_unitig_0_quiver_consensus_240730_242166 or gnl_DSMZ_unitig_0_quiver_consensus_2675802_2677316 or gnl_DSMZ_unitig_0_quiver_consensus_3129301_3130752 or gnl_DSMZ_unitig_0_quiver_consensus_3474543_3475964 or gnl_DSMZ_unitig_0_quiver_consensus_3929091_3930542 or gnl_DSMZ_unitig_0_quiver_consensus_398718_397255 or gnl_DSMZ_unitig_0_quiver_consensus_4062040_4060589 or gnl_DSMZ_unitig_0_quiver_consensus_4098407_4096932 or gnl_DSMZ_unitig_0_quiver_consensus_4192410_4190968 or gnl_DSMZ_unitig_0_quiver_consensus_4339104_4340543 or gnl_DSMZ_unitig_0_quiver_consensus_5575875_5574460 or gnl_DSMZ_unitig_0_quiver_consensus_6231957_6233459 or gnl_DSMZ_unitig_0_quiver_consensus_6529508_6530965 or gnl_DSMZ_unitig_0_quiver_consensus_6630116_6631471 or gnl_DSMZ_unitig_0_quiver_consensus_6859512_6858040

35. 3-Methylbutanol:NAD(P) oxidoreductase, EC 1.1.1.1
   NAD + Isoamyl alcohol <=> H+ + NADH + 3-Methylbutanal  (cytosol)
   Genes: gnl_DSMZ_unitig_0_quiver_consensus_1353390_1354496

36. Aldehyde:NAD+ oxidoreductase, EC 1.2.1.3, 1.1.1.70
   H2O + NAD + Perillaldehyde <=> 2 H+ + NADH + Perillic acid  (cytosol)
   Genes: gnl_DSMZ_unitig_0_quiver_consensus_1266793_1265372 or gnl_DSMZ_unitig_0_quiver_consensus_1271596_1270181 or gnl_DSMZ_unitig_0_quiver_consensus_2336076_2337554 or gnl_DSMZ_unitig_0_quiver_consensus_240730_242166 or gnl_DSMZ_unitig_0_quiver_consensus_2675802_2677316 or gnl_DSMZ_unitig_0_quiver_consensus_3129301_3130752 or gnl_DSMZ_unitig_0_quiver_consensus_3474543_3475964 or gnl_DSMZ_unitig_0_quiver_consensus_3929091_3930542 or gnl_DSMZ_unitig_0_quiver_consensus_398718_397255 or gnl_DSMZ_unitig_0_quiver_consensus_4062040_4060589 or gnl_DSMZ_unitig_0_quiver_consensus_4098407_4096932 or gnl_DSMZ_unitig_0_quiver_consensus_4192410_4190968 or gnl_DSMZ_unitig_0_quiver_consensus_4339104_4340543 or gnl_DSMZ_unitig_0_quiver_consensus_5575875_5574460 or gnl_DSMZ_unitig_0_quiver_consensus_6231957_6233459 or gnl_DSMZ_unitig_0_quiver_consensus_6529508_6530965 or gnl_DSMZ_unitig_0_quiver_consensus_6630116_6631471 or gnl_DSMZ_unitig_0_quiver_consensus_6859512_6858040

37. 1-hydroxymethylnaphthalene:NAD+ oxidoreductase, EC 1.1.1.1
   NAD + 1-Naphthalenemethanol <=> H+ + NADH + 1-Naphthaldehyde  (cytosol)
   Genes: gnl_DSMZ_unitig_0_quiver_consensus_1353390_1354496

38. (2-naphthyl)methanol:NAD+ oxidoreductase, EC 1.1.1.1
   NAD + (2-Naphthyl)methanol <=> H+ + NADH + 2-Naphthaldehyde  (cytosol)
   Genes: gnl_DSMZ_unitig_0_quiver_consensus_1353390_1354496

39. trans-Hex-2-enoyl-CoA reductase, EC 1.3.1.38
   H+ + NADPH + (2E)-Hexenoyl-CoA => NADP + Hexanoyl-CoA  (cytosol)
   Genes: gnl_DSMZ_unitig_0_quiver_consensus_3615260_3616363 or gnl_DSMZ_unitig_0_quiver_consensus_3619366_3618242 or gnl_DSMZ_unitig_0_quiver_consensus_4565487_4566638 or gnl_DSMZ_unitig_0_quiver_consensus_4837572_4838438

40. Trichloroethanol:NAD+ oxidoreductase, EC 1.1.1.1
   H+ + NADH + Chloral hydrate => H2O + NAD + Trichloroethanol  (cytosol)
   Genes: gnl_DSMZ_unitig_0_quiver_consensus_1353390_1354496

41. FACOAL140(ISO), EC 6.2.1.3
   ATP + CoA + fa1 => PPi + AMP + fa1coa  (cytosol)
   Genes: gnl_DSMZ_unitig_0_quiver_consensus_3200476_3202149 or gnl_DSMZ_unitig_0_quiver_consensus_4565180_4563591 or gnl_DSMZ_unitig_0_quiver_consensus_5015478_5013751 or gnl_DSMZ_unitig_0_quiver_consensus_5258049_5256388 or gnl_DSMZ_unitig_0_quiver_consensus_5260070_5258406

42. FACOAL150(anteiso), EC 6.2.1.3
   ATP + CoA + fa4 => PPi + AMP + fa4coa  (cytosol)
   Genes: gnl_DSMZ_unitig_0_quiver_consensus_3200476_3202149 or gnl_DSMZ_unitig_0_quiver_consensus_4565180_4563591 or gnl_DSMZ_unitig_0_quiver_consensus_5015478_5013751 or gnl_DSMZ_unitig_0_quiver_consensus_5258049_5256388 or gnl_DSMZ_unitig_0_quiver_consensus_5260070_5258406

43. FACOAL150(ISO), EC 6.2.1.3
   ATP + CoA + fa3 => PPi + AMP + fa3coa  (cytosol)
   Genes: gnl_DSMZ_unitig_0_quiver_consensus_3200476_3202149 or gnl_DSMZ_unitig_0_quiver_consensus_4565180_4563591 or gnl_DSMZ_unitig_0_quiver_consensus_5015478_5013751 or gnl_DSMZ_unitig_0_quiver_consensus_5258049_5256388 or gnl_DSMZ_unitig_0_quiver_consensus_5260070_5258406

44. FACOAL160(ISO), EC 6.2.1.3
   ATP + CoA + fa6 => PPi + AMP + fa6coa  (cytosol)
   Genes: gnl_DSMZ_unitig_0_quiver_consensus_3200476_3202149 or gnl_DSMZ_unitig_0_quiver_consensus_4565180_4563591 or gnl_DSMZ_unitig_0_quiver_consensus_5015478_5013751 or gnl_DSMZ_unitig_0_quiver_consensus_5258049_5256388 or gnl_DSMZ_unitig_0_quiver_consensus_5260070_5258406

45. FACOAL170(anteiso), EC 6.2.1.3
   ATP + CoA + fa12 => PPi + AMP + fa12coa  (cytosol)
   Genes: gnl_DSMZ_unitig_0_quiver_consensus_3200476_3202149 or gnl_DSMZ_unitig_0_quiver_consensus_4565180_4563591 or gnl_DSMZ_unitig_0_quiver_consensus_5015478_5013751 or gnl_DSMZ_unitig_0_quiver_consensus_5258049_5256388 or gnl_DSMZ_unitig_0_quiver_consensus_5260070_5258406

46. FACOAL170(ISO), EC 6.2.1.3
   ATP + CoA + fa11 => PPi + AMP + fa11coa  (cytosol)
   Genes: gnl_DSMZ_unitig_0_quiver_consensus_3200476_3202149 or gnl_DSMZ_unitig_0_quiver_consensus_4565180_4563591 or gnl_DSMZ_unitig_0_quiver_consensus_5015478_5013751 or gnl_DSMZ_unitig_0_quiver_consensus_5258049_5256388 or gnl_DSMZ_unitig_0_quiver_consensus_5260070_5258406

47. acyl-coenzyme A ligase, EC 6.2.1.3
   ATP + CoA + Myristic acid => PPi + H+ + AMP + Myristoyl-CoA  (cytosol)
   Genes: gnl_DSMZ_unitig_0_quiver_consensus_3200476_3202149 or gnl_DSMZ_unitig_0_quiver_consensus_4565180_4563591 or gnl_DSMZ_unitig_0_quiver_consensus_5015478_5013751 or gnl_DSMZ_unitig_0_quiver_consensus_5258049_5256388 or gnl_DSMZ_unitig_0_quiver_consensus_5260070_5258406

48. rxn07575, EC 1.3.1.38
   NADPH + (2E)-Octadecenoyl-CoA => NADP + strcoa  (cytosol)
   Genes: gnl_DSMZ_unitig_0_quiver_consensus_4837572_4838438

49. fatty-acid-CoA ligase (decanoate transport via vectoral Co-A coupling), EC 6.2.1.3
   ATP [cytosol] + CoA [cytosol] + H+ [extracellular space] + Decanoate [extracellular space] => PPi [cytosol] + 2 H+ [cytosol] + AMP [cytosol] + Decanoyl-CoA [cytosol]
   Genes: gnl_DSMZ_unitig_0_quiver_consensus_3200476_3202149 or gnl_DSMZ_unitig_0_quiver_consensus_4565180_4563591 or gnl_DSMZ_unitig_0_quiver_consensus_5015478_5013751 or gnl_DSMZ_unitig_0_quiver_consensus_5258049_5256388 or gnl_DSMZ_unitig_0_quiver_consensus_5260070_5258406

50. fatty-acid-CoA ligase (dodecanoate transport via vectoral Co-A coupling), EC 6.2.1.3
   ATP [cytosol] + CoA [cytosol] + H+ [extracellular space] + ddca [extracellular space] => PPi [cytosol] + 2 H+ [cytosol] + AMP [cytosol] + Lauroyl-CoA [cytosol]
   Genes: gnl_DSMZ_unitig_0_quiver_consensus_3200476_3202149 or gnl_DSMZ_unitig_0_quiver_consensus_4565180_4563591 or gnl_DSMZ_unitig_0_quiver_consensus_5015478_5013751 or gnl_DSMZ_unitig_0_quiver_consensus_5258049_5256388 or gnl_DSMZ_unitig_0_quiver_consensus_5260070_5258406

51. fatty-acid-CoA ligase (tetradecanoate transport via vectoral Co-A coupling), EC 6.2.1.3
   ATP [cytosol] + CoA [cytosol] + H+ [extracellular space] + Myristic acid [extracellular space] => PPi [cytosol] + 2 H+ [cytosol] + AMP [cytosol] + Myristoyl-CoA [cytosol]
   Genes: gnl_DSMZ_unitig_0_quiver_consensus_3200476_3202149 or gnl_DSMZ_unitig_0_quiver_consensus_4565180_4563591 or gnl_DSMZ_unitig_0_quiver_consensus_5015478_5013751 or gnl_DSMZ_unitig_0_quiver_consensus_5258049_5256388 or gnl_DSMZ_unitig_0_quiver_consensus_5260070_5258406

52. fatty-acid-CoA ligase (tetradecenoate transport via vectoral Co-A coupling), EC 6.2.1.3
   ATP [cytosol] + CoA [cytosol] + H+ [extracellular space] + tetradecenoate [extracellular space] => PPi [cytosol] + H+ [cytosol] + AMP [cytosol] + Tetradecenoyl-CoA [cytosol]
   Genes: gnl_DSMZ_unitig_0_quiver_consensus_3200476_3202149 or gnl_DSMZ_unitig_0_quiver_consensus_4565180_4563591 or gnl_DSMZ_unitig_0_quiver_consensus_5015478_5013751 or gnl_DSMZ_unitig_0_quiver_consensus_5258049_5256388 or gnl_DSMZ_unitig_0_quiver_consensus_5260070_5258406

53. fatty-acid-CoA ligase (hexadecanoate transport via vectoral Co-A coupling), EC 6.2.1.3
   ATP [cytosol] + CoA [cytosol] + H+ [extracellular space] + Palmitate [extracellular space] => PPi [cytosol] + 2 H+ [cytosol] + AMP [cytosol] + Palmitoyl-CoA [cytosol]
   Genes: gnl_DSMZ_unitig_0_quiver_consensus_3200476_3202149 or gnl_DSMZ_unitig_0_quiver_consensus_4565180_4563591 or gnl_DSMZ_unitig_0_quiver_consensus_5015478_5013751 or gnl_DSMZ_unitig_0_quiver_consensus_5258049_5256388 or gnl_DSMZ_unitig_0_quiver_consensus_5260070_5258406

54. fatty-acid-CoA ligase (hexadecenoate transport via vectoral Co-A coupling), EC 6.2.1.3
   ATP [cytosol] + CoA [cytosol] + H+ [extracellular space] + hexadecenoate [extracellular space] => PPi [cytosol] + H+ [cytosol] + AMP [cytosol] + Hexadecenoyl-CoA [cytosol]
   Genes: gnl_DSMZ_unitig_0_quiver_consensus_3200476_3202149 or gnl_DSMZ_unitig_0_quiver_consensus_4565180_4563591 or gnl_DSMZ_unitig_0_quiver_consensus_5015478_5013751 or gnl_DSMZ_unitig_0_quiver_consensus_5258049_5256388 or gnl_DSMZ_unitig_0_quiver_consensus_5260070_5258406

55. fatty-acid-CoA ligase (octadecanoate transport via vectoral Co-A coupling), EC 6.2.1.3
   ATP [cytosol] + CoA [cytosol] + H+ [extracellular space] + ocdca [extracellular space] => PPi [cytosol] + 2 H+ [cytosol] + AMP [cytosol] + strcoa [cytosol]
   Genes: gnl_DSMZ_unitig_0_quiver_consensus_3200476_3202149 or gnl_DSMZ_unitig_0_quiver_consensus_4565180_4563591 or gnl_DSMZ_unitig_0_quiver_consensus_5015478_5013751 or gnl_DSMZ_unitig_0_quiver_consensus_5258049_5256388 or gnl_DSMZ_unitig_0_quiver_consensus_5260070_5258406

56. fatty-acid-CoA ligase (octadecenoate transport via vectoral Co-A coupling), EC 6.2.1.3
   ATP [cytosol] + CoA [cytosol] + H+ [extracellular space] + octadecenoate [extracellular space] => PPi [cytosol] + H+ [cytosol] + AMP [cytosol] + Octadecenoyl-CoA [cytosol]
   Genes: gnl_DSMZ_unitig_0_quiver_consensus_3200476_3202149 or gnl_DSMZ_unitig_0_quiver_consensus_4565180_4563591 or gnl_DSMZ_unitig_0_quiver_consensus_5015478_5013751 or gnl_DSMZ_unitig_0_quiver_consensus_5258049_5256388 or gnl_DSMZ_unitig_0_quiver_consensus_5260070_5258406

57. fatty-acid-CoA ligase (hexanoate transport via vectoral Co-A coupling), EC 6.2.1.3
   ATP [cytosol] + CoA [cytosol] + H+ [extracellular space] + Hexanoate [extracellular space] => PPi [cytosol] + 2 H+ [cytosol] + AMP [cytosol] + Hexanoyl-CoA [cytosol]
   Genes: gnl_DSMZ_unitig_0_quiver_consensus_3200476_3202149 or gnl_DSMZ_unitig_0_quiver_consensus_4565180_4563591 or gnl_DSMZ_unitig_0_quiver_consensus_5015478_5013751 or gnl_DSMZ_unitig_0_quiver_consensus_5258049_5256388 or gnl_DSMZ_unitig_0_quiver_consensus_5260070_5258406

58. fatty-acid-CoA ligase (octanoate transport via vectoral Co-A coupling), EC 6.2.1.3
   ATP [cytosol] + CoA [cytosol] + H+ [extracellular space] + octanoate [extracellular space] => PPi [cytosol] + 2 H+ [cytosol] + AMP [cytosol] + Octanoyl-CoA [cytosol]
   Genes: gnl_DSMZ_unitig_0_quiver_consensus_3200476_3202149 or gnl_DSMZ_unitig_0_quiver_consensus_4565180_4563591 or gnl_DSMZ_unitig_0_quiver_consensus_5015478_5013751 or gnl_DSMZ_unitig_0_quiver_consensus_5258049_5256388 or gnl_DSMZ_unitig_0_quiver_consensus_5260070_5258406

59. fatty-acid--CoA ligase (octadecynoate), EC 6.2.1.3
   ATP + CoA + octadecynoate => PPi + AMP + Octadecynoyl-CoA  (cytosol)
   Genes: gnl_DSMZ_unitig_0_quiver_consensus_3200476_3202149 or gnl_DSMZ_unitig_0_quiver_consensus_4565180_4563591 or gnl_DSMZ_unitig_0_quiver_consensus_5015478_5013751 or gnl_DSMZ_unitig_0_quiver_consensus_5258049_5256388 or gnl_DSMZ_unitig_0_quiver_consensus_5260070_5258406

60. acyl-coenzyme A ligase, EC 6.2.1.3
   ATP + CoA + ocdca => PPi + H+ + AMP + strcoa  (cytosol)
   Genes: gnl_DSMZ_unitig_0_quiver_consensus_3200476_3202149 or gnl_DSMZ_unitig_0_quiver_consensus_4565180_4563591 or gnl_DSMZ_unitig_0_quiver_consensus_5015478_5013751 or gnl_DSMZ_unitig_0_quiver_consensus_5258049_5256388 or gnl_DSMZ_unitig_0_quiver_consensus_5260070_5258406

61. acyl-coenzyme A ligase, EC 6.2.1.3
   ATP + CoA + ddca => PPi + H+ + AMP + Lauroyl-CoA  (cytosol)
   Genes: gnl_DSMZ_unitig_0_quiver_consensus_3200476_3202149 or gnl_DSMZ_unitig_0_quiver_consensus_4565180_4563591 or gnl_DSMZ_unitig_0_quiver_consensus_5015478_5013751 or gnl_DSMZ_unitig_0_quiver_consensus_5258049_5256388 or gnl_DSMZ_unitig_0_quiver_consensus_5260070_5258406

62. fatty-acid--CoA ligase (decanoate), peroxisomal, EC 6.2.1.3
   ATP + CoA + Decanoate => PPi + H+ + AMP + Decanoyl-CoA  (cytosol)
   Genes: gnl_DSMZ_unitig_0_quiver_consensus_3200476_3202149 or gnl_DSMZ_unitig_0_quiver_consensus_4565180_4563591 or gnl_DSMZ_unitig_0_quiver_consensus_5015478_5013751 or gnl_DSMZ_unitig_0_quiver_consensus_5258049_5256388 or gnl_DSMZ_unitig_0_quiver_consensus_5260070_5258406

63. 1-octanal dehydrogenase (NAD+), EC 1.2.1.3, 1.1.1.70
   H2O + NAD + octanal <=> 2 H+ + NADH + octanoate  (cytosol)
   Genes: gnl_DSMZ_unitig_0_quiver_consensus_1266793_1265372 or gnl_DSMZ_unitig_0_quiver_consensus_1271596_1270181 or gnl_DSMZ_unitig_0_quiver_consensus_2336076_2337554 or gnl_DSMZ_unitig_0_quiver_consensus_240730_242166 or gnl_DSMZ_unitig_0_quiver_consensus_2675802_2677316 or gnl_DSMZ_unitig_0_quiver_consensus_3129301_3130752 or gnl_DSMZ_unitig_0_quiver_consensus_3474543_3475964 or gnl_DSMZ_unitig_0_quiver_consensus_3929091_3930542 or gnl_DSMZ_unitig_0_quiver_consensus_398718_397255 or gnl_DSMZ_unitig_0_quiver_consensus_4062040_4060589 or gnl_DSMZ_unitig_0_quiver_consensus_4098407_4096932 or gnl_DSMZ_unitig_0_quiver_consensus_4192410_4190968 or gnl_DSMZ_unitig_0_quiver_consensus_4339104_4340543 or gnl_DSMZ_unitig_0_quiver_consensus_5575875_5574460 or gnl_DSMZ_unitig_0_quiver_consensus_6231957_6233459 or gnl_DSMZ_unitig_0_quiver_consensus_6529508_6530965 or gnl_DSMZ_unitig_0_quiver_consensus_6630116_6631471 or gnl_DSMZ_unitig_0_quiver_consensus_6859512_6858040

64. octanoyl-CoA ligase, EC 6.2.1.3
   ATP + CoA + octanoate => PPi + H+ + AMP + Octanoyl-CoA  (cytosol)
   Genes: gnl_DSMZ_unitig_0_quiver_consensus_3200476_3202149 or gnl_DSMZ_unitig_0_quiver_consensus_4565180_4563591 or gnl_DSMZ_unitig_0_quiver_consensus_5015478_5013751 or gnl_DSMZ_unitig_0_quiver_consensus_5258049_5256388 or gnl_DSMZ_unitig_0_quiver_consensus_5260070_5258406

65. fatty aldehyde dehydrogenase, EC 1.2.1.3, 1.1.1.70
   H2O + NAD + 1-Octanal <=> 2 H+ + NADH + octanoate  (cytosol)
   Genes: gnl_DSMZ_unitig_0_quiver_consensus_1266793_1265372 or gnl_DSMZ_unitig_0_quiver_consensus_1271596_1270181 or gnl_DSMZ_unitig_0_quiver_consensus_2336076_2337554 or gnl_DSMZ_unitig_0_quiver_consensus_240730_242166 or gnl_DSMZ_unitig_0_quiver_consensus_2675802_2677316 or gnl_DSMZ_unitig_0_quiver_consensus_3129301_3130752 or gnl_DSMZ_unitig_0_quiver_consensus_3474543_3475964 or gnl_DSMZ_unitig_0_quiver_consensus_3929091_3930542 or gnl_DSMZ_unitig_0_quiver_consensus_398718_397255 or gnl_DSMZ_unitig_0_quiver_consensus_4062040_4060589 or gnl_DSMZ_unitig_0_quiver_consensus_4098407_4096932 or gnl_DSMZ_unitig_0_quiver_consensus_4192410_4190968 or gnl_DSMZ_unitig_0_quiver_consensus_4339104_4340543 or gnl_DSMZ_unitig_0_quiver_consensus_5575875_5574460 or gnl_DSMZ_unitig_0_quiver_consensus_6231957_6233459 or gnl_DSMZ_unitig_0_quiver_consensus_6529508_6530965 or gnl_DSMZ_unitig_0_quiver_consensus_6630116_6631471 or gnl_DSMZ_unitig_0_quiver_consensus_6859512_6858040

66. fatty-acid--CoA ligase (Iso-C16:1), EC 6.2.1.3
   ATP + CoA + Fatty acid (Iso-C16:1) <=> PPi + H+ + AMP + Iso-C16:1 CoA  (cytosol)
   Genes: gnl_DSMZ_unitig_0_quiver_consensus_3200476_3202149 or gnl_DSMZ_unitig_0_quiver_consensus_4565180_4563591 or gnl_DSMZ_unitig_0_quiver_consensus_5015478_5013751 or gnl_DSMZ_unitig_0_quiver_consensus_5258049_5256388 or gnl_DSMZ_unitig_0_quiver_consensus_5260070_5258406

67. fatty-acid--CoA ligase (anteiso-C17:1), EC 6.2.1.3
   ATP + CoA + Fatty acid (Anteiso-C17:1) <=> PPi + H+ + AMP + Anteiso-C17:1 CoA  (cytosol)
   Genes: gnl_DSMZ_unitig_0_quiver_consensus_3200476_3202149 or gnl_DSMZ_unitig_0_quiver_consensus_4565180_4563591 or gnl_DSMZ_unitig_0_quiver_consensus_5015478_5013751 or gnl_DSMZ_unitig_0_quiver_consensus_5258049_5256388 or gnl_DSMZ_unitig_0_quiver_consensus_5260070_5258406

68. fatty-acid--CoA ligase (Iso-C17:1), EC 6.2.1.3
   ATP + CoA + Fatty acid (Iso-C17:1) <=> PPi + H+ + AMP + Iso-C17:1 CoA  (cytosol)
   Genes: gnl_DSMZ_unitig_0_quiver_consensus_3200476_3202149 or gnl_DSMZ_unitig_0_quiver_consensus_4565180_4563591 or gnl_DSMZ_unitig_0_quiver_consensus_5015478_5013751 or gnl_DSMZ_unitig_0_quiver_consensus_5258049_5256388 or gnl_DSMZ_unitig_0_quiver_consensus_5260070_5258406

69. fatty-acid--CoA ligase (Iso-C14:0), EC 6.2.1.3
   ATP + CoA + fa1 => PPi + AMP + Iso-C14:0 CoA  (cytosol)
   Genes: gnl_DSMZ_unitig_0_quiver_consensus_3200476_3202149 or gnl_DSMZ_unitig_0_quiver_consensus_4565180_4563591 or gnl_DSMZ_unitig_0_quiver_consensus_5015478_5013751 or gnl_DSMZ_unitig_0_quiver_consensus_5258049_5256388 or gnl_DSMZ_unitig_0_quiver_consensus_5260070_5258406

70. fatty-acid--CoA ligase (anteiso-C15:0), EC 6.2.1.3
   ATP + CoA + fa4 => PPi + AMP + Anteiso-C15:0 CoA  (cytosol)
   Genes: gnl_DSMZ_unitig_0_quiver_consensus_3200476_3202149 or gnl_DSMZ_unitig_0_quiver_consensus_4565180_4563591 or gnl_DSMZ_unitig_0_quiver_consensus_5015478_5013751 or gnl_DSMZ_unitig_0_quiver_consensus_5258049_5256388 or gnl_DSMZ_unitig_0_quiver_consensus_5260070_5258406

71. fatty-acid--CoA ligase (Iso-C15:0), EC 6.2.1.3
   ATP + CoA + fa3 => PPi + AMP + Iso-C15:0 CoA  (cytosol)
   Genes: gnl_DSMZ_unitig_0_quiver_consensus_3200476_3202149 or gnl_DSMZ_unitig_0_quiver_consensus_4565180_4563591 or gnl_DSMZ_unitig_0_quiver_consensus_5015478_5013751 or gnl_DSMZ_unitig_0_quiver_consensus_5258049_5256388 or gnl_DSMZ_unitig_0_quiver_consensus_5260070_5258406

72. fatty-acid--CoA ligase (Iso-C16:0), EC 6.2.1.3
   ATP + CoA + fa6 => PPi + AMP + Iso-C16:0 CoA  (cytosol)
   Genes: gnl_DSMZ_unitig_0_quiver_consensus_3200476_3202149 or gnl_DSMZ_unitig_0_quiver_consensus_4565180_4563591 or gnl_DSMZ_unitig_0_quiver_consensus_5015478_5013751 or gnl_DSMZ_unitig_0_quiver_consensus_5258049_5256388 or gnl_DSMZ_unitig_0_quiver_consensus_5260070_5258406

73. fatty-acid--CoA ligase (Iso-C17:0), EC 6.2.1.3
   ATP + CoA + fa11 => PPi + AMP + Iso-C17:0 CoA  (cytosol)
   Genes: gnl_DSMZ_unitig_0_quiver_consensus_3200476_3202149 or gnl_DSMZ_unitig_0_quiver_consensus_4565180_4563591 or gnl_DSMZ_unitig_0_quiver_consensus_5015478_5013751 or gnl_DSMZ_unitig_0_quiver_consensus_5258049_5256388 or gnl_DSMZ_unitig_0_quiver_consensus_5260070_5258406

74. alcophosphamide:NAD+ oxidoreductase, EC 1.1.1.1
   H+ + NADH + Aldophosphamide <=> NAD + Alcophosphamide  (cytosol)
   Genes: gnl_DSMZ_unitig_0_quiver_consensus_1353390_1354496

75. 2-phenyl-1,3-propanediol monocarbamate:NAD+ oxidoreductase, EC 1.1.1.1
   NAD + 2-Phenyl-1,3-propanediol monocarbamate <=> H+ + NADH + 3-Carbamoyl-2-phenylpropionaldehyde  (cytosol)
   Genes: gnl_DSMZ_unitig_0_quiver_consensus_1353390_1354496

76. 4-hydroxy-5-phenyltetrahydro-1,3-oxazin-2-one:NAD+ oxidoreductase, EC 1.1.1.1
   NAD + 4-Hydroxy-5-phenyltetrahydro-1,3-oxazin-2-one <=> H+ + NADH + 5-Phenyl-1,3-oxazinane-2,4-dione  (cytosol)
   Genes: gnl_DSMZ_unitig_0_quiver_consensus_1353390_1354496

77. acyl coa transferase (c18:1(c9)), EC 6.2.1.3
   ATP + CoA + Oleate => PPi + H+ + AMP + cis-octadec-9-enoyl-coa  (cytosol)
   Genes: gnl_DSMZ_unitig_0_quiver_consensus_3200476_3202149 or gnl_DSMZ_unitig_0_quiver_consensus_4565180_4563591 or gnl_DSMZ_unitig_0_quiver_consensus_5015478_5013751 or gnl_DSMZ_unitig_0_quiver_consensus_5258049_5256388 or gnl_DSMZ_unitig_0_quiver_consensus_5260070_5258406

78. trans-3-Chloro-2-propene-1-ol:NAD+ oxidoreductase, EC 1.1.1.1
   NAD + trans-3-Chloro-2-propene-1-ol <=> H+ + NADH + 3-Chloroallyl aldehyde  (cytosol)
   Genes: gnl_DSMZ_unitig_0_quiver_consensus_1353390_1354496

79. cis-3-Chloro-2-propene-1-ol:NAD+ oxidoreductase, EC 1.1.1.1
   NAD + cis-3-Chloro-2-propene-1-ol <=> H+ + NADH + cis-3-Chloroallyl aldehyde  (cytosol)
   Genes: gnl_DSMZ_unitig_0_quiver_consensus_1353390_1354496

80. 3-Butyn-1-al:NAD+ oxidoreductase, EC 1.2.1.3, 1.1.1.70
   H2O + NAD + 3-Butyn-1-al <=> 2 H+ + NADH + 3-Butynoate  (cytosol)
   Genes: gnl_DSMZ_unitig_0_quiver_consensus_1266793_1265372 or gnl_DSMZ_unitig_0_quiver_consensus_1271596_1270181 or gnl_DSMZ_unitig_0_quiver_consensus_2336076_2337554 or gnl_DSMZ_unitig_0_quiver_consensus_240730_242166 or gnl_DSMZ_unitig_0_quiver_consensus_2675802_2677316 or gnl_DSMZ_unitig_0_quiver_consensus_3129301_3130752 or gnl_DSMZ_unitig_0_quiver_consensus_3474543_3475964 or gnl_DSMZ_unitig_0_quiver_consensus_3929091_3930542 or gnl_DSMZ_unitig_0_quiver_consensus_398718_397255 or gnl_DSMZ_unitig_0_quiver_consensus_4062040_4060589 or gnl_DSMZ_unitig_0_quiver_consensus_4098407_4096932 or gnl_DSMZ_unitig_0_quiver_consensus_4192410_4190968 or gnl_DSMZ_unitig_0_quiver_consensus_4339104_4340543 or gnl_DSMZ_unitig_0_quiver_consensus_5575875_5574460 or gnl_DSMZ_unitig_0_quiver_consensus_6231957_6233459 or gnl_DSMZ_unitig_0_quiver_consensus_6529508_6530965 or gnl_DSMZ_unitig_0_quiver_consensus_6630116_6631471 or gnl_DSMZ_unitig_0_quiver_consensus_6859512_6858040

Subsystem: phytol degradation